One subsystem of Leptolyngbya_sp.O-77 (paromita98/RECONSTRUCTION-OF-GENOME-SCALE-METABOLIC-MODEL), a genome-scale metabolic model of an organism or community that the file does not name: 3 reactions and 1 gene.

reaction | equation | compartment | EC | gene rule | PMID
Acetate:CoA ligase (AMP-forming) | ATP + CoA + Acetate => PPi + H+ + AMP + Acetyl-CoA | cytosol | 6.2.1.1 | NZ_AP017367_1_2776776_2778719 | -
ATP:acetate adenylyltransferase | ATP + Acetate => PPi + Acetyl adenylate | cytosol | 6.2.1.1 | NZ_AP017367_1_2776776_2778719 | -
acetyl adenylate:CoA acetyltransferase | CoA + Acetyl adenylate => H+ + AMP + Acetyl-CoA | cytosol | 6.2.1.1 | NZ_AP017367_1_2776776_2778719 | -

Subsystem: PWY-8328